Purine and Pyrimidine Biosynthesis in Timonella senegalensis JC301
Subsystem of EMBL GEMs Timonella senegalensis JC301, a genome-scale metabolic model of Timonella senegalensis JC301. It holds 20 reactions and 21 genes.
The model file names no subsystems; reactions are grouped by the subsystem or pathway that their identifiers have in BiGG, VMH, KEGG or MetaCyc, so a group may be only a fragment of its pathway.

1. Adenylosuccinate synthase (ADSS), EC 6.3.4.4
   L-Aspartate + GTP + IMP => N6-(1,2-Dicarboxyethyl)-AMP + GDP + 2 H+ + Phosphate  (cytosol)
   Genes: WP_019147545.1

2. Adenylsuccinate lyase (ADSL1r), EC 4.3.2.2
   N6-(1,2-Dicarboxyethyl)-AMP <=> AMP + Fumarate  (cytosol)
   Genes: WP_019147462.1

3. Adenylosuccinate lyase (ADSL2r), EC 4.3.2.2
   (S)-2-[5-Amino-1-(5-phospho-D-ribosyl)imidazole-4-carboxamido]succinate <=> 5-Amino-1-(5-Phospho-D-ribosyl)imidazole-4-carboxamide + Fumarate  (cytosol)
   Genes: WP_019147462.1

4. Phosphoribosylaminoimidazolecarboxamide formyltransferase (AICART), EC 2.1.2.3
   10-Formyltetrahydrofolate + 5-Amino-1-(5-Phospho-D-ribosyl)imidazole-4-carboxamide <=> 5-Formamido-1-(5-phospho-D-ribosyl)imidazole-4-carboxamide + 5,6,7,8-Tetrahydrofolate  (cytosol)
   Genes: WP_019148189.1

5. IMP cyclohydrolase (IMPC), EC 3.5.4.10
   H2O + IMP <=> 5-Formamido-1-(5-phospho-D-ribosyl)imidazole-4-carboxamide  (cytosol)
   Genes: WP_019148189.1

6. Phosphoribosylglycinamide formyltransferase (GARFT), EC 2.1.2.2
   10-Formyltetrahydrofolate + N1-(5-Phospho-D-ribosyl)glycinamide <=> N2-Formyl-N1-(5-phospho-D-ribosyl)glycinamide + H+ + 5,6,7,8-Tetrahydrofolate  (cytosol)
   Genes: WP_081581390.1

7. Phosphoribosylformylglycinamidine synthase (PRFGS), EC 6.3.5.3
   ATP + N2-Formyl-N1-(5-phospho-D-ribosyl)glycinamide + L-Glutamine + H2O => ADP + 2-(Formamido)-N1-(5-phospho-D-ribosyl)acetamidine + L-Glutamate + H+ + Phosphate  (cytosol)
   Genes: WP_019147558.1 and WP_019149247.1

8. Phosphoribosylaminoimidazole synthase (PRAIS), EC 6.3.3.1
   ATP + 2-(Formamido)-N1-(5-phospho-D-ribosyl)acetamidine => ADP + 5-amino-1-(5-phospho-D-ribosyl)imidazole + 2 H+ + Phosphate  (cytosol)
   Genes: WP_019149219.1

9. Aspartate carbamoyltransferase (ASPCT), EC 2.1.3.2
   L-Aspartate + Carbamoyl phosphate => N-Carbamoyl-L-aspartate + H+ + Phosphate  (cytosol)
   Genes: WP_019148110.1

10. Dihydroorotase (DHORTS), EC 3.5.2.3
   (S)-Dihydroorotate + H2O <=> N-Carbamoyl-L-aspartate + H+  (cytosol)
   Genes: WP_019148109.1

11. CTP synthase (glutamine) (CTPS2), EC 6.3.4.2
   ATP + L-Glutamine + H2O + UTP => ADP + CTP + L-Glutamate + 2 H+ + Phosphate  (cytosol)
   Genes: WP_081581372.1

12. Dihydoorotic acid dehydrogenase (quinone8) (DHORD2)
   (S)-Dihydroorotate + Ubiquinone-8 => Orotate + Ubiquinol-8  (cytosol)
   Genes: WP_040594790.1

13. Orotate phosphoribosyltransferase (ORPT), EC 2.4.2.10
   Orotidine 5'-phosphate + Diphosphate <=> Orotate + 5-Phospho-alpha-D-ribose 1-diphosphate  (cytosol)
   Genes: WP_019147527.1

14. Glutamine phosphoribosyldiphosphate amidotransferase (GLUPRT), EC 2.4.2.14
   L-Glutamine + H2O + 5-Phospho-alpha-D-ribose 1-diphosphate => L-Glutamate + Diphosphate + 5-Phospho-beta-D-ribosylamine  (cytosol)
   Genes: WP_019148710.1 or WP_019149220.1

15. Phosphoribosylglycinamide synthase (PRAGSr), EC 6.3.4.13
   ATP + Glycine + 5-Phospho-beta-D-ribosylamine <=> ADP + N1-(5-Phospho-D-ribosyl)glycinamide + H+ + Phosphate  (cytosol)
   Genes: WP_019147549.1

16. Dihydroorotic acid (menaquinone-8) (DHORD5)
   (S)-Dihydroorotate + Menaquinone 8 => Menaquinol 8 + Orotate  (cytosol)
   Genes: WP_040594790.1

17. IMP dehydrogenase (IMPD), EC 1.1.1.205
   H2O + IMP + NAD+ => H+ + NADH + Xanthosine 5'-phosphate  (cytosol)
   Genes: WP_019146714.1 or (WP_019146714.1 and WP_019146717.1 and WP_019147673.1)

18. GMP synthase (GMPS2), EC 6.3.5.2
   ATP + L-Glutamine + H2O + Xanthosine 5'-phosphate => AMP + L-Glutamate + GMP + 2 H+ + Diphosphate  (cytosol)
   Genes: WP_040594192.1

19. Orotidine-5'-phosphate decarboxylase (OMPDC), EC 4.1.1.23
   H+ + Orotidine 5'-phosphate => CO2 + UMP  (cytosol)
   Genes: WP_019148105.1

20. Phosphoribosylaminoimidazolesuccinocarboxamide synthase (PRASCSi), EC 6.3.2.6
   5-amino-1-(5-phospho-D-ribosyl)imidazole-4-carboxylate + L-Aspartate + ATP => (S)-2-[5-Amino-1-(5-phospho-D-ribosyl)imidazole-4-carboxamido]succinate + ADP + H+ + Phosphate  (cytosol)
   Genes: WP_019147550.1

Genes: WP_019147462.1, WP_019147545.1, WP_019148189.1, WP_019148110.1, WP_081581372.1, WP_040594790.1, WP_019148109.1, WP_081581390.1, WP_019148710.1, WP_019149220.1, WP_040594192.1, WP_019146714.1, WP_019146717.1, WP_019147673.1, WP_019148105.1, WP_019147527.1, WP_019147549.1, WP_019149219.1, WP_019147550.1, WP_019147558.1, WP_019149247.1